Naphthalene degradation in Lactobacillus sp. HMSC068F07
Subsystem of Lactobacillus sp. HMSC068F07 (Tjmoutinho/Lactobacillus), a genome-scale metabolic model of Lactobacillus sp. HMSC068F07. It holds 7 reactions and 3 genes.
The model file names no subsystems; reactions are grouped by the subsystem or pathway that their identifiers have in BiGG, VMH, KEGG or MetaCyc, so a group may be only a fragment of its pathway.

1. rxn04723 (rxn04723_c), EC 1.2.1.-
   H2O + NAD + 3-Methylsalicylaldehyde <=> NADH + 2 H+ + 3-Methylsalicylate  (cytosol)
   Genes: 1739365_._3_._peg_._1248

2. (2-naphthyl)methanol:NAD+ oxidoreductase (rxn04736_c), EC 1.1.1.1
   NAD + (2-Naphthyl)methanol <=> NADH + H+ + 2-Naphthaldehyde  (cytosol)
   Genes: 1739365_._3_._peg_._1615 or 1739365_._3_._peg_._564

3. rxn04737 (rxn04737_c), EC 1.2.1.-
   H2O + NAD + 2-Naphthaldehyde <=> NADH + 2 H+ + 2-Naphthoic acid  (cytosol)
   Genes: 1739365_._3_._peg_._1248

4. salicylaldehyde:NAD+ oxidoreductase (rxn02107_c), EC 1.2.1.-, 1.2.1.65
   H2O + NAD + Salicylaldehyde <=> NADH + 2 H+ + SALC  (cytosol)
   Genes: 1739365_._3_._peg_._1248

5. 1-hydroxymethylnaphthalene:NAD+ oxidoreductase (rxn04726_c), EC 1.1.1.1
   NAD + 1-Naphthalenemethanol <=> NADH + H+ + 1-Naphthaldehyde  (cytosol)
   Genes: 1739365_._3_._peg_._1615 or 1739365_._3_._peg_._564

6. rxn04727 (rxn04727_c), EC 1.2.1.-
   H2O + NAD + 1-Naphthaldehyde <=> NADH + 2 H+ + 1-Naphthoic acid  (cytosol)
   Genes: 1739365_._3_._peg_._1248

7. rxn04744 (rxn04744_c), EC 1.2.1.-
   H2O + NAD + 4-Hydroxymethylsalicylaldehyde <=> NADH + 2 H+ + 4-Hydroxymethylsalicylate  (cytosol)
   Genes: 1739365_._3_._peg_._1248

Genes: 1739365_._3_._peg_._1248, 1739365_._3_._peg_._1615, 1739365_._3_._peg_._564